One subsystem of SRR9220187.asm1 (Gibbons-Lab/2021_microbiome_course_data), a genome-scale metabolic model of an organism or community that the file does not name: 198 reactions and 128 genes (part 2 of 2).
The model file names no subsystems; reactions are grouped by the subsystem or pathway that their identifiers have in BiGG, VMH, KEGG or MetaCyc, so a group may be only a fragment of its pathway.

105. Maltohexaose transport via ABC system (periplasm)
   ATP [cytosol] + H2O [cytosol] + Maltohexaose [periplasm] => ADP [cytosol] + H+ [cytosol] + Maltohexaose [cytosol] + Phosphate [cytosol]
   Genes: k141_154_44 and k141_180_20 and k141_5_1
   MetaNetX MNXR101353

106. Maltose transport via ABC system (periplasm), EC 3.6.3.19
   ATP [cytosol] + H2O [cytosol] + Maltose [periplasm] => ADP [cytosol] + H+ [cytosol] + Maltose [cytosol] + Phosphate [cytosol]
   Genes: k141_154_44 and k141_180_20 and k141_5_1
   Rhea 22132, 22133; MetaNetX MNXR101362

107. Maltose transport via PEP:Pyr PTS (periplasm)
   Maltose [periplasm] + Phosphoenolpyruvate [cytosol] => Maltose 6'-phosphate [cytosol] + Pyruvate [cytosol]
   Genes: (k141_4_52 and k141_4_53) or (k141_4_53 and k141_52_54) or (k141_140_13 and k141_4_52 and k141_4_53) or (k141_140_13 and k141_4_52 and k141_4_53 and k141_52_54)
   MetaNetX MNXR101363

108. Malate transport via proton symport (2 H) (periplasm)
   2 H+ [periplasm] + L-Malate [periplasm] => 2 H+ [cytosol] + L-Malate [cytosol]
   Genes: k141_20_35
   Rhea 29339, 29340; MetaNetX MNXR101370

109. 2-O-alpha-mannosyl-D-glycerate transport via PEP:Pyr PTS (periplasm)
   2(alpha-D-Mannosyl)-D-glycerate [periplasm] + Phosphoenolpyruvate [cytosol] => 2(alpha-D-Mannosyl-6-phosphate)-D-glycerate [cytosol] + Pyruvate [cytosol]
   Genes: k141_128_15 and k141_4_52 and k141_4_53
   MetaNetX MNXR101394

110. D-mannose transport via PEP:Pyr PTS (periplasm)
   D-Mannose [periplasm] + Phosphoenolpyruvate [cytosol] => D-Mannose 6-phosphate [cytosol] + Pyruvate [cytosol]
   Genes: (k141_133_10 and k141_133_9 and k141_23_34 and k141_4_53) or (k141_133_10 and k141_133_9 and k141_23_34 and k141_4_52 and k141_4_53)
   MetaNetX MNXR101401

111. Manganese (Mn+2) transport in via proton symport (periplasm)
   H+ [periplasm] + Manganese [periplasm] => H+ [cytosol] + Manganese [cytosol]
   Genes: k141_52_45 or k141_54_4 or (k141_1_13 and k141_54_2 and k141_54_3)
   Rhea 29007, 29008; MetaNetX MNXR101681

112. Nitrate transport via ABC system (periplasm), EC 3.6.3.26
   ATP [cytosol] + H2O [cytosol] + Nitrate [periplasm] => ADP [cytosol] + H+ [cytosol] + Nitrate [cytosol] + Phosphate [cytosol]
   Genes: k141_180_13 or (k141_180_13 and k141_51_13)
   Rhea 13181, 13182; MetaNetX MNXR101991

113. Phosphatidate transport via ABC system (n-C12:0, periplasm)
   ATP [cytosol] + H2O [cytosol] + 1,2-didodecanoyl-sn-glycerol 3-phosphate [cytosol] => ADP [cytosol] + H+ [cytosol] + 1,2-didodecanoyl-sn-glycerol 3-phosphate [periplasm] + Phosphate [cytosol]
   Genes: k141_140_49 or k141_52_48 or k141_5_4
   MetaNetX MNXR102304

114. Phosphatidate transport via ABC system (n-C14:0, periplasm)
   ATP [cytosol] + H2O [cytosol] + 1,2-ditetradecanoyl-sn-glycerol 3-phosphate [cytosol] => ADP [cytosol] + H+ [cytosol] + 1,2-ditetradecanoyl-sn-glycerol 3-phosphate [periplasm] + Phosphate [cytosol]
   Genes: k141_140_49 or k141_52_48
   MetaNetX MNXR102305

115. Phosphatidate transport via ABC system (n-C14:1, periplasm)
   ATP [cytosol] + H2O [cytosol] + 1,2-ditetradec-7-enoyl-sn-glycerol 3-phosphate [cytosol] => ADP [cytosol] + H+ [cytosol] + 1,2-ditetradec-7-enoyl-sn-glycerol 3-phosphate [periplasm] + Phosphate [cytosol]
   Genes: k141_140_49 or k141_52_48
   MetaNetX MNXR102306

116. Phosphatidate transport via ABC system (n-C16:0, periplasm)
   ATP [cytosol] + H2O [cytosol] + 1,2-dihexadecanoyl-sn-glycerol 3-phosphate [cytosol] => ADP [cytosol] + H+ [cytosol] + 1,2-dihexadecanoyl-sn-glycerol 3-phosphate [periplasm] + Phosphate [cytosol]
   Genes: k141_140_49 or k141_52_48 or k141_5_4
   MetaNetX MNXR102307

117. Phosphatidate transport via ABC system (n-C16:1, periplasm)
   ATP [cytosol] + H2O [cytosol] + 1,2-dihexadec-9-enoyl-sn-glycerol 3-phosphate [cytosol] => ADP [cytosol] + H+ [cytosol] + 1,2-dihexadec-9-enoyl-sn-glycerol 3-phosphate [periplasm] + Phosphate [cytosol]
   Genes: k141_140_49 or k141_52_48 or k141_5_4
   MetaNetX MNXR102308

118. Phosphatidate transport via ABC system (n-C18:0, periplasm)
   ATP [cytosol] + H2O [cytosol] + 1,2-dioctadecanoyl-sn-glycerol 3-phosphate [cytosol] => ADP [cytosol] + H+ [cytosol] + 1,2-dioctadecanoyl-sn-glycerol 3-phosphate [periplasm] + Phosphate [cytosol]
   Genes: k141_140_49 or k141_52_48 or k141_5_4
   MetaNetX MNXR102309

119. Phosphatidate transport via ABC system (n-C18:1, periplasm)
   ATP [cytosol] + H2O [cytosol] + 1,2-dioctadec-11-enoyl-sn-glycerol 3-phosphate [cytosol] => ADP [cytosol] + H+ [cytosol] + 1,2-dioctadec-11-enoyl-sn-glycerol 3-phosphate [periplasm] + Phosphate [cytosol]
   Genes: k141_140_49 or k141_52_48 or k141_5_4
   MetaNetX MNXR102310

120. Phosphatidylethanolamine transport via ABC system (n-C12:0, periplasm)
   ATP [cytosol] + H2O [cytosol] + Phosphatidylethanolamine (didodecanoyl, n-C12:0) [cytosol] => ADP [cytosol] + H+ [cytosol] + Phosphatidylethanolamine (didodecanoyl, n-C12:0) [periplasm] + Phosphate [cytosol]
   Genes: k141_140_49 or k141_52_48 or k141_5_4
   MetaNetX MNXR102441

121. Phosphatidylethanolamine transport via ABC system (n-C14:1, periplasm)
   ATP [cytosol] + H2O [cytosol] + Phosphatidylethanolamine (ditetradec-7-enoyl, n-C14:1) [cytosol] => ADP [cytosol] + H+ [cytosol] + Phosphatidylethanolamine (ditetradec-7-enoyl, n-C14:1) [periplasm] + Phosphate [cytosol]
   Genes: k141_140_49 or k141_52_48 or k141_5_4
   MetaNetX MNXR102443

122. Phosphatidylethanolamine transport via ABC system (n-C16:1, periplasm)
   ATP [cytosol] + H2O [cytosol] + Phosphatidylethanolamine (dihexadec-9enoyl, n-C16:1) [cytosol] => ADP [cytosol] + H+ [cytosol] + Phosphatidylethanolamine (dihexadec-9enoyl, n-C16:1) [periplasm] + Phosphate [cytosol]
   Genes: k141_140_49 or k141_52_48 or k141_5_4
   MetaNetX MNXR102445

123. Phosphatidylglycerol transport via ABC system (n-C12:0, periplasm)
   ATP [cytosol] + H2O [cytosol] + Phosphatidylglycerol (didodecanoyl, n-C12:0) [cytosol] => ADP [cytosol] + H+ [cytosol] + Phosphatidylglycerol (didodecanoyl, n-C12:0) [periplasm] + Phosphate [cytosol]
   Genes: k141_140_49 or k141_52_48 or k141_5_4
   MetaNetX MNXR102516

124. Phosphatidylglycerol transport via ABC system (n-C14:0, periplasm)
   ATP [cytosol] + H2O [cytosol] + Phosphatidylglycerol (ditetradecanoyl, n-C14:0) [cytosol] => ADP [cytosol] + H+ [cytosol] + Phosphatidylglycerol (ditetradecanoyl, n-C14:0) [periplasm] + Phosphate [cytosol]
   Genes: k141_140_49 or k141_52_48 or k141_5_4
   MetaNetX MNXR102517

125. Phosphatidylglycerol transport via ABC system (n-C14:1, periplasm)
   ATP [cytosol] + H2O [cytosol] + Phosphatidylglycerol (ditetradec-7-enoyl, n-C14:1) [cytosol] => ADP [cytosol] + H+ [cytosol] + Phosphatidylglycerol (ditetradec-7-enoyl, n-C14:1) [periplasm] + Phosphate [cytosol]
   Genes: k141_140_49 or k141_52_48 or k141_5_4
   MetaNetX MNXR102518

126. Phosphatidylglycerol transport via ABC system (n-C16:0, periplasm)
   ATP [cytosol] + H2O [cytosol] + Phosphatidylglycerol (dihexadecanoyl, n-C16:0) [cytosol] => ADP [cytosol] + H+ [cytosol] + Phosphatidylglycerol (dihexadecanoyl, n-C16:0) [periplasm] + Phosphate [cytosol]
   Genes: k141_140_49 or k141_52_48 or k141_5_4
   MetaNetX MNXR102519

127. Phosphatidylglycerol transport via ABC system (n-C16:1, periplasm)
   ATP [cytosol] + H2O [cytosol] + Phosphatidylglycerol (dihexadec-9-enoyl, n-C16:1) [cytosol] => ADP [cytosol] + H+ [cytosol] + Phosphatidylglycerol (dihexadec-9-enoyl, n-C16:1) [periplasm] + Phosphate [cytosol]
   Genes: k141_140_49 or k141_52_48 or k141_5_4
   MetaNetX MNXR102520

128. Phosphatidylglycerol transport via ABC system (n-C18:0, periplasm)
   ATP [cytosol] + H2O [cytosol] + Phosphatidylglycerol (dioctadecanoyl, n-C18:0) [cytosol] => ADP [cytosol] + H+ [cytosol] + Phosphatidylglycerol (dioctadecanoyl, n-C18:0) [periplasm] + Phosphate [cytosol]
   Genes: k141_140_49 or k141_52_48 or k141_5_4
   MetaNetX MNXR102521

129. Phosphatidylglycerol transport via ABC system (n-C18:1, periplasm)
   ATP [cytosol] + H2O [cytosol] + Phosphatidylglycerol (dioctadec-11-enoyl, n-C18:1) [cytosol] => ADP [cytosol] + H+ [cytosol] + Phosphatidylglycerol (dioctadec-11-enoyl, n-C18:1) [periplasm] + Phosphate [cytosol]
   Genes: k141_140_49 or k141_52_48 or k141_5_4
   MetaNetX MNXR102524

130. Phosphatidylglycerophosphate transport via ABC system (n-C12:0, periplasm)
   ATP [cytosol] + H2O [cytosol] + Phosphatidylglycerophosphate (didodecanoyl, n-C12:0) [cytosol] => ADP [cytosol] + H+ [cytosol] + Phosphatidylglycerophosphate (didodecanoyl, n-C12:0) [periplasm] + Phosphate [cytosol]
   Genes: k141_140_49 or k141_52_48 or k141_5_4
   MetaNetX MNXR102550

131. Phosphatidylglycerophosphate transport via ABC system (n-C14:0, periplasm)
   ATP [cytosol] + H2O [cytosol] + Phosphatidylglycerophosphate (ditetradecanoyl, n-C14:0) [cytosol] => ADP [cytosol] + H+ [cytosol] + Phosphatidylglycerophosphate (ditetradecanoyl, n-C14:0) [periplasm] + Phosphate [cytosol]
   Genes: k141_140_49 or k141_52_48 or k141_5_4
   MetaNetX MNXR102551

132. Phosphatidylglycerophosphate transport via ABC system (n-C14:1, periplasm)
   ATP [cytosol] + H2O [cytosol] + Phosphatidylglycerophosphate (ditetradec-7-enoyl, n-C14:1) [cytosol] => ADP [cytosol] + H+ [cytosol] + Phosphatidylglycerophosphate (ditetradec-7-enoyl, n-C14:1) [periplasm] + Phosphate [cytosol]
   Genes: k141_140_49 or k141_52_48 or k141_5_4
   MetaNetX MNXR102552

133. Phosphatidylglycerophosphate transport via ABC system (n-C16:0, periplasm)
   ATP [cytosol] + H2O [cytosol] + Phosphatidylglycerophosphate (dihexadecanoyl, n-C16:0) [cytosol] => ADP [cytosol] + H+ [cytosol] + Phosphatidylglycerophosphate (dihexadecanoyl, n-C16:0) [periplasm] + Phosphate [cytosol]
   Genes: k141_140_49 or k141_52_48 or k141_5_4
   MetaNetX MNXR102553

134. Phosphatidylglycerophosphate transport via ABC system (n-C16:1, periplasm)
   ATP [cytosol] + H2O [cytosol] + Phosphatidylglycerophosphate (dihexadec-9-enoyl, n-C16:1) [cytosol] => ADP [cytosol] + H+ [cytosol] + Phosphatidylglycerophosphate (dihexadec-9-enoyl, n-C16:1) [periplasm] + Phosphate [cytosol]
   Genes: k141_140_49 or k141_52_48 or k141_5_4
   MetaNetX MNXR102554

135. Phosphatidylglycerophosphate transport via ABC system (n-C18:0, periplasm)
   ATP [cytosol] + H2O [cytosol] + Phosphatidylglycerophosphate (dioctadecanoyl, n-C18:0) [cytosol] => ADP [cytosol] + H+ [cytosol] + Phosphatidylglycerophosphate (dioctadecanoyl, n-C18:0) [periplasm] + Phosphate [cytosol]
   Genes: k141_140_49 or k141_52_48 or k141_5_4
   MetaNetX MNXR102555

136. Phosphatidylglycerophosphate transport via ABC system (n-C18:1, periplasm)
   ATP [cytosol] + H2O [cytosol] + Phosphatidylglycerophosphate (dioctadec-11-enoyl, n-C18:1) [cytosol] => ADP [cytosol] + H+ [cytosol] + Phosphatidylglycerophosphate (dioctadec-11-enoyl, n-C18:1) [periplasm] + Phosphate [cytosol]
   Genes: k141_140_49 or k141_52_48 or k141_5_4
   MetaNetX MNXR102558

137. L-phenylalanine reversible transport via proton symport (periplasm)
   H+ [periplasm] + L-Phenylalanine [periplasm] => H+ [cytosol] + L-Phenylalanine [cytosol]
   Genes: k141_1_16 or k141_38_3 or k141_43_19
   Rhea 28923, 28924; MetaNetX MNXR102635

138. L-proline transport via ABC system (periplasm)
   ATP [cytosol] + H2O [cytosol] + L-Proline [periplasm] => ADP [cytosol] + H+ [cytosol] + Phosphate [cytosol] + L-Proline [cytosol]
   Genes: k141_77_76 or (k141_102_3 and k141_102_4) or (k141_4_34 and k141_72_16) or (k141_77_76 and k141_77_77) or (k141_20_4 and k141_20_5 and k141_20_6 and k141_20_7)
   Rhea 29815, 29816; MetaNetX MNXR103210

139. L-proline reversible transport via proton symport (periplasm)
   H+ [periplasm] + L-Proline [periplasm] => H+ [cytosol] + L-Proline [cytosol]
   Genes: k141_1_16 or k141_32_8 or k141_43_19
   Rhea 28963, 28964; MetaNetX MNXR103211

140. Putrescine transport via ABC system (periplasm), EC 3.6.3.31
   ATP [cytosol] + H2O [cytosol] + Putrescine [periplasm] => ADP [cytosol] + H+ [cytosol] + Phosphate [cytosol] + Putrescine [cytosol]
   Genes: k141_120_26 or k141_120_29 or k141_5_1 or (k141_111_6 and k141_120_29) or (k141_120_26 and k141_120_29) or (k141_120_29 and k141_144_30) or (k141_120_26 and k141_120_28 and k141_120_29)
   Rhea 29995, 29996; MetaNetX MNXR103338

141. Putrescine transport in via proton symport
   H+ [periplasm] + Putrescine [periplasm] => H+ [cytosol] + Putrescine [cytosol]
   Genes: k141_135_7
   Rhea 28891, 28892; MetaNetX MNXR103340

142. D-ribose transport via ABC system (periplasm), EC 3.6.3.17
   ATP [cytosol] + H2O [cytosol] + D-Ribose [periplasm] => ADP [cytosol] + H+ [cytosol] + Phosphate [cytosol] + D-Ribose [cytosol]
   Genes: k141_165_19 or (k141_140_44 and k141_165_19) or (k141_137_6 and k141_140_44 and k141_165_19) or (k141_120_3 and k141_140_44 and k141_165_19 and k141_20_5)
   Rhea 29903, 29904; MetaNetX MNXR104034

143. Salmochelin S4 transport via ABC system periplasm
   ATP [cytosol] + H2O [cytosol] + Salmochelin-S4 [cytosol] => ADP [cytosol] + H+ [cytosol] + Phosphate [cytosol] + Salmochelin-S4 [periplasm]
   Genes: k141_52_47
   MetaNetX MNXR104260

144. L-serine via sodium symport (periplasm)
   Sodium [periplasm] + L-Serine [periplasm] => Sodium [cytosol] + L-Serine [cytosol]
   Genes: k141_157_11
   Rhea 29575, 29576; MetaNetX MNXR104346

145. Sulfite transport via ABC system (periplasm)
   ATP [cytosol] + H2O [cytosol] + Sulfite [periplasm] => ADP [cytosol] + H+ [cytosol] + Phosphate [cytosol] + Sulfite [cytosol]
   Genes: k141_118_3 or k141_12_55
   MetaNetX MNXR104458

146. Spermidine transport via ABC system (periplasm), EC 3.6.3.31
   ATP [cytosol] + H2O [cytosol] + Spermidine [periplasm] => ADP [cytosol] + H+ [cytosol] + Phosphate [cytosol] + Spermidine [cytosol]
   Genes: k141_120_26 or k141_120_29 or k141_5_1 or (k141_120_26 and k141_120_29) or (k141_120_26 and k141_120_28 and k141_120_29)
   Rhea 29999, 30000; MetaNetX MNXR104494

147. Succinate transport via diffusion in (periplasm)
   Succinate [periplasm] <=> Succinate [cytosol]
   Genes: k141_23_42

148. Succinate transport via proton symport (2 H) (periplasm)
   2 H+ [periplasm] + Succinate [periplasm] => 2 H+ [cytosol] + Succinate [cytosol]
   Genes: k141_20_35
   Rhea 29303, 29304; MetaNetX MNXR104620

149. Sucrose transport via PEP:Pyr  (periplasm)
   Phosphoenolpyruvate [cytosol] + Sucrose [periplasm] => Pyruvate [cytosol] + Sucrose 6-phosphate [cytosol]
   Genes: k141_43_9 or (k141_4_52 and k141_4_53) or (k141_32_55 and k141_4_52 and k141_4_53) or (k141_32_55 and k141_4_52 and k141_4_53 and k141_52_54)
   MetaNetX MNXR104643

150. Thymidine transport in via proton symport (periplasm)
   H+ [periplasm] + Thymidine [periplasm] => H+ [cytosol] + Thymidine [cytosol]
   Genes: k141_154_32
   Rhea 29955, 29956; MetaNetX MNXR104818

151. L-threonine transport via ABC system (periplasm)
   ATP [cytosol] + H2O [cytosol] + L-Threonine [periplasm] => ADP [cytosol] + H+ [cytosol] + Phosphate [cytosol] + L-Threonine [cytosol]
   Genes: k141_20_4 and k141_20_5 and k141_20_6 and k141_20_7
   MetaNetX MNXR104849

152. L-threonine  via sodium symport (periplasm)
   Sodium [periplasm] + L-Threonine [periplasm] => Sodium [cytosol] + L-Threonine [cytosol]
   Genes: k141_157_11
   MetaNetX MNXR104842

153. Trinitrotoluene transport via diffusion  periplasm to cytosol  irreversible
   2 4 6 Trinitrotoluene [periplasm] => 2 4 6 Trinitrotoluene [cytosol]

154. Trehalose transport via PEP:Pyr PTS (periplasm), EC 2.7.1.69
   Phosphoenolpyruvate [cytosol] + Trehalose [periplasm] => Pyruvate [cytosol] + Alpha,alpha'-Trehalose 6-phosphate [cytosol]
   Genes: (k141_4_52 and k141_4_53) or (k141_43_9 and k141_4_52 and k141_4_53) or (k141_43_9 and k141_4_53 and k141_52_54) or (k141_43_9 and k141_4_52 and k141_4_53 and k141_52_54)
   MetaNetX MNXR104931

155. L-tryptophan reversible transport via proton symport (periplasm)
   H+ [periplasm] + L-Tryptophan [periplasm] => H+ [cytosol] + L-Tryptophan [cytosol]
   Genes: k141_1_16 or k141_43_19
   Rhea 28879, 28880; MetaNetX MNXR104950

156. Tetracycline transport
   H+ [periplasm] + Tetracycline [periplasm] => H+ [cytosol] + Tetracycline [cytosol]

157. L-tyrosine reversible transport via proton symport (periplasm)
   H+ [periplasm] + L-Tyrosine [periplasm] => H+ [cytosol] + L-Tyrosine [cytosol]
   Genes: k141_1_16 or k141_38_3 or k141_43_19
   Rhea 28875, 28876; MetaNetX MNXR105003

158. UHBZ1t LPAREN pp RPAREN
   4-Hydroxybenzoate [periplasm] + H+ [periplasm] => 4-Hydroxybenzoate [cytosol] + H+ [cytosol]
   Genes: k141_30_5
   MetaNetX MNXR105109

159. Uric acid transporter
   H+ [periplasm] + Urate [periplasm] => H+ [cytosol] + Urate [cytosol]
   Genes: k141_146_24

160. Uracil transport in via proton symport (periplasm)
   H+ [periplasm] + Uracil [periplasm] => H+ [cytosol] + Uracil [cytosol]
   Genes: k141_146_24 or k141_95_12
   Rhea 29239, 29240; MetaNetX MNXR105148

161. Urea transport via facilitate diffusion (periplasm)
   Urea [periplasm] <=> Urea [cytosol]
   Genes: k141_65_4
   Rhea 32799, 32800; MetaNetX MNXR105156

162. Uridine transport in via proton symport (periplasm)
   H+ [periplasm] + Uridine [periplasm] => H+ [cytosol] + Uridine [cytosol]
   Genes: k141_154_32
   Rhea 29951, 29952; MetaNetX MNXR105166

163. Xanthine transport in via proton symport (periplasm)
   H+ [periplasm] + Xanthine [periplasm] => H+ [cytosol] + Xanthine [cytosol]
   Genes: k141_146_24 or k141_95_12
   Rhea 29663, 29664; MetaNetX MNXR105227

164. Xanthine reversible transport (periplasm)
   Xanthine [periplasm] <=> Xanthine [cytosol]
   MetaNetX MNXR105226

165. D-xylose transport via ABC system (periplasm)
   ATP [cytosol] + H2O [cytosol] + D-Xylose [periplasm] => ADP [cytosol] + H+ [cytosol] + Phosphate [cytosol] + D-Xylose [cytosol]
   Genes: k141_165_19
   Rhea 29899, 29900; MetaNetX MNXR105268

166. L-arabinose transport via ABC system (periplasm), EC 3.6.3.17
   L-Arabinose [periplasm] + ATP [cytosol] + H2O [cytosol] => ADP [cytosol] + L-Arabinose [cytosol] + H+ [cytosol] + Phosphate [cytosol]
   Genes: k141_165_19
   MetaNetX MNXR95935

167. L-arabinose transport via proton antiport (periplasm)
   L-Arabinose [cytosol] + H+ [periplasm] => L-Arabinose [periplasm] + H+ [cytosol]
   Genes: k141_1_7 or k141_32_9
   MetaNetX MNXR95937

168. Choline transport via ABC system (periplasm)
   ATP [cytosol] + Choline [periplasm] + H2O [cytosol] => ADP [cytosol] + Choline [cytosol] + H+ [cytosol] + Phosphate [cytosol]
   Genes: (k141_102_3 and k141_102_4) or (k141_102_4 and k141_180_18) or (k141_77_76 and k141_77_77) or (k141_102_3 and k141_102_4 and k141_180_18)
   Rhea 38715, 38716; MetaNetX MNXR96691

169. Choline transport via proton antiport (periplasm)
   Choline [cytosol] + H+ [periplasm] => Choline [periplasm] + H+ [cytosol]
   Genes: k141_32_58

170. D-carnitine transport via ABC system (periplasm)
   ATP [cytosol] + D-Carnitine [periplasm] + H2O [cytosol] => ADP [cytosol] + D-Carnitine [cytosol] + H+ [cytosol] + Phosphate [cytosol]
   Genes: k141_77_76 and k141_77_77
   MetaNetX MNXR96902

171. L-carnitine/D-carnitine antiporter (periplasm)
   D-Carnitine [cytosol] + L-Carnitine [periplasm] => D-Carnitine [periplasm] + L-Carnitine [cytosol]
   MetaNetX MNXR96909

172. D-carnitine outward transport (H+ antiport)
   D-Carnitine [periplasm] + H+ [periplasm] => D-Carnitine [cytosol] + H+ [cytosol]
   Genes: k141_32_8
   MetaNetX MNXR96903

173. Chromate transport via ABC system (periplasm)
   ATP [cytosol] + Chromate [periplasm] + H2O [cytosol] => ADP [cytosol] + Chromate [cytosol] + H+ [cytosol] + Phosphate [cytosol]
   Genes: k141_118_3 or k141_12_55
   MetaNetX MNXR96912

174. Chromate transport out via proton antiport (cytoplasm to periplasm)
   Chromate [cytosol] + H+ [periplasm] => Chromate [periplasm] + H+ [cytosol]
   MetaNetX MNXR96913

175. L-cysteine export via ABC system (cytoplasm to periplasm), EC 3.6.3.21
   ATP [cytosol] + L-Cysteine [cytosol] + H2O [cytosol] => ADP [cytosol] + L-Cysteine [periplasm] + H+ [cytosol] + Phosphate [cytosol]
   Genes: k141_20_15 or k141_84_8 or (k141_140_49 and k141_84_8) or (k141_20_13 and k141_20_15) or (k141_20_13 and k141_84_8)
   Rhea 29783, 29784; MetaNetX MNXR97026

176. L-cysteine uptake via ABC system (periplasm), EC 3.6.3.21
   ATP [cytosol] + L-Cysteine [periplasm] + H2O [cytosol] => ADP [cytosol] + L-Cysteine [cytosol] + H+ [cytosol] + Phosphate [cytosol]
   Genes: (k141_151_25 and k141_164_13 and k141_164_14) or (k141_151_25 and k141_164_13 and k141_72_16)
   Rhea 29783, 29784; MetaNetX MNXR97025

177. D-arabinose transport via proton symport (periplasm)
   D Arabinose [periplasm] + H+ [periplasm] => D Arabinose [cytosol] + H+ [cytosol]
   MetaNetX MNXR97148

178. D-arabinose transport via proton antiport (periplasm)
   D Arabinose [cytosol] + H+ [periplasm] => D Arabinose [periplasm] + H+ [cytosol]
   Genes: k141_32_9
   MetaNetX MNXR97149

179. Glycine betaine transport via ABC system (periplasm)
   ATP [cytosol] + Glycine betaine [periplasm] + H2O [cytosol] => ADP [cytosol] + Glycine betaine [cytosol] + H+ [cytosol] + Phosphate [cytosol]
   Genes: (k141_102_3 and k141_102_4) or (k141_102_4 and k141_180_18) or (k141_77_76 and k141_77_77) or (k141_102_3 and k141_102_4 and k141_180_18)
   Rhea 32783, 32784; MetaNetX MNXR100314

180. Glycine betaine transport via proton antiport (periplasm)
   Glycine betaine [cytosol] + H+ [periplasm] => Glycine betaine [periplasm] + H+ [cytosol]
   Genes: k141_32_58

181. Glycine betaine transport via proton symport (periplasm)
   Glycine betaine [periplasm] + H+ [periplasm] => Glycine betaine [cytosol] + H+ [cytosol]
   Genes: k141_32_8
   MetaNetX MNXR100315

182. Glycine transport in via proton symport (periplasm)
   Glycine [periplasm] + H+ [periplasm] => Glycine [cytosol] + H+ [cytosol]
   Genes: k141_1_16 or k141_43_19
   Rhea 28899, 28900; MetaNetX MNXR100368

183. Glycine transport via facillitated diffusion
   Glycine [cytosol] <=> Glycine [periplasm]
   Genes: k141_65_4

184. Glutathione export via ABC system (cytoplasm to periplasm)
   ATP [cytosol] + Reduced glutathione [cytosol] + H2O [cytosol] => ADP [cytosol] + Reduced glutathione [periplasm] + H+ [cytosol] + Phosphate [cytosol]
   Genes: k141_20_15 or k141_52_48 or k141_84_8 or (k141_140_49 and k141_84_8) or (k141_20_13 and k141_20_15) or (k141_20_13 and k141_84_8)
   Rhea 29787, 29788; MetaNetX MNXR100447

185. Reduced glutathione via ABC system (periplasm)
   ATP [cytosol] + Reduced glutathione [periplasm] + H2O [cytosol] => ADP [cytosol] + Reduced glutathione [cytosol] + H+ [cytosol] + Phosphate [cytosol]
   Genes: (k141_102_51 and k141_102_52 and k141_102_53) or (k141_102_49 and k141_102_51 and k141_102_52 and k141_144_42) or (k141_102_49 and k141_102_52 and k141_102_53 and k141_144_43) or (k141_102_49 and k141_102_52 and k141_144_42 and k141_144_43)
   Rhea 29787, 29788; MetaNetX MNXR100448

186. L-isoleucine transport via ABC system (periplasm)
   ATP [cytosol] + H2O [cytosol] + L-Isoleucine [periplasm] => ADP [cytosol] + H+ [cytosol] + L-Isoleucine [cytosol] + Phosphate [cytosol]
   Genes: (k141_4_34 and k141_72_16) or (k141_20_5 and k141_20_6 and k141_20_7) or (k141_20_3 and k141_20_4 and k141_20_6 and k141_20_7) or (k141_20_4 and k141_20_5 and k141_20_6 and k141_20_7)
   Rhea 29819, 29820; MetaNetX MNXR100821

187. L-isoleucine transport out via proton antiport (periplasm)
   H+ [periplasm] + L-Isoleucine [cytosol] => H+ [cytosol] + L-Isoleucine [periplasm]
   Genes: k141_102_64

188. L-isoleucine reversible transport via proton symport (periplasm)
   H+ [periplasm] + L-Isoleucine [periplasm] => H+ [cytosol] + L-Isoleucine [cytosol]
   Genes: k141_43_17
   MetaNetX MNXR100822

189. L-leucine transport via ABC system (periplasm)
   ATP [cytosol] + H2O [cytosol] + L-Leucine [periplasm] => ADP [cytosol] + H+ [cytosol] + L-Leucine [cytosol] + Phosphate [cytosol]
   Genes: (k141_4_34 and k141_72_16) or (k141_20_5 and k141_20_6 and k141_20_7) or (k141_20_3 and k141_20_4 and k141_20_6 and k141_20_7) or (k141_20_4 and k141_20_5 and k141_20_6 and k141_20_7) or (k141_20_3 and k141_20_4 and k141_20_5 and k141_20_6 and k141_20_7)
   Rhea 29807, 29808; MetaNetX MNXR101054

190. L-leucine transport out via proton antiport (periplasm)
   H+ [periplasm] + L-Leucine [cytosol] => H+ [cytosol] + L-Leucine [periplasm]
   Genes: k141_102_64

191. L-leucine reversible transport via proton symport (periplasm)
   H+ [periplasm] + L-Leucine [periplasm] => H+ [cytosol] + L-Leucine [cytosol]
   Genes: k141_43_17
   MetaNetX MNXR101055

192. Melibiose transport in via symport (periplasm)
   H+ [periplasm] + Melibiose [periplasm] => H+ [cytosol] + Melibiose [cytosol]
   Genes: k141_77_20 or k141_77_24
   MetaNetX MNXR138587

193. Melibiose transport in via antiport (periplasm)
   H+ [periplasm] + Melibiose [cytosol] => H+ [cytosol] + Melibiose [periplasm]
   Genes: k141_1_7 or k141_32_9
   MetaNetX MNXR138588

194. L-methionine transport via ABC system (periplasm)
   ATP [cytosol] + H2O [cytosol] + L-Methionine [periplasm] => ADP [cytosol] + H+ [cytosol] + L-Methionine [cytosol] + Phosphate [cytosol]
   Genes: (k141_32_41 and k141_32_42) or (k141_4_34 and k141_72_16) or (k141_140_1 and k141_140_2 and k141_140_3) or (k141_140_1 and k141_140_2 and k141_32_41) or (k141_140_3 and k141_32_42 and k141_32_43) or (k141_32_41 and k141_32_42 and k141_32_43)
   Rhea 29779, 29780; MetaNetX MNXR101489

195. L-methionine tranport out via proton antiport (periplasm)
   H+ [periplasm] + L-Methionine [cytosol] => H+ [cytosol] + L-Methionine [periplasm]
   Genes: k141_102_64

196. L-valine transport via ABC system (periplasm)
   ATP [cytosol] + H2O [cytosol] + L-Valine [periplasm] => ADP [cytosol] + H+ [cytosol] + Phosphate [cytosol] + L-Valine [cytosol]
   Genes: (k141_4_34 and k141_72_16) or (k141_20_5 and k141_20_6 and k141_20_7) or (k141_20_3 and k141_20_4 and k141_20_6 and k141_20_7) or (k141_20_4 and k141_20_5 and k141_20_6 and k141_20_7)
   Rhea 29803, 29804; MetaNetX MNXR105187

197. L-valine transport out via proton antiport (periplasm)
   H+ [periplasm] + L-Valine [cytosol] => H+ [cytosol] + L-Valine [periplasm]
   Genes: k141_102_64

198. L-valine reversible transport via proton symport (periplasm)
   H+ [periplasm] + L-Valine [periplasm] => H+ [cytosol] + L-Valine [cytosol]
   Genes: k141_43_17
   MetaNetX MNXR105188

Subsystem: Transport, Inner Membrane